# Cardiolipin Biosynthesis CL(10:0/14:0/18:0/i-18:0) (PW179221)

Organism: Homo sapiens
Category: Metabolic

## Summary
Cardiolipin (CL) is an important component of the inner mitochondrial membrane where it constitutes about 20% of the total lipid composition. It is essential for the optimal function of numerous enzymes that are involved in mitochondrial energy metabolism (Wikipedia). Cardiolipin biosynthesis occurs mainly in the mitochondria, but there also exists an alternative synthesis route for CDP-diacylglycerol that takes place in the endoplasmic reticulum. This second route may supplement this pathway. All membrane-localized enzymes are coloured dark green in the image. First, dihydroxyacetone phosphate (or glycerone phosphate) from glycolysis is used by the cytosolic enzyme glycerol-3-phosphate dehydrogenase [NAD(+)] to synthesize sn-glycerol 3-phosphate. Second, the mitochondrial outer membrane enzyme glycerol-3-phosphate acyltransferase esterifies an acyl-group to the sn-1 position of sn-glycerol 3-phosphate to form 1-acyl-sn-glycerol 3-phosphate (lysophosphatidic acid or LPA). Third, the enzyme 1-acyl-sn-glycerol-3-phosphate acyltransferase converts LPA into phosphatidic acid (PA or 1,2-diacyl-sn-glycerol 3-phosphate) by esterifying an acyl-group to the sn-2 position of the glycerol backbone. PA is then transferred to the inner mitochondrial membrane to continue cardiolipin synthesis. Fourth, magnesium-dependent phosphatidate cytidylyltransferase catalyzes the conversion of PA into CDP-diacylglycerol. Fifth, CDP-diacylglycerol--glycerol-3-phosphate 3-phosphatidyltransferase synthesizes phosphatidylglycerophosphate (PGP). Sixth, phosphatidylglycerophosphatase and protein-tyrosine phosphatase dephosphorylates PGP to form phosphatidylglycerol (PG). Last, cardiolipin synthase catalyzes the synthesis of cardiolipin by transferring a phosphatidyl group from a second CDP-diacylglycerol to PG. It requires a divalent metal cation cofactor.

## References
PMID 16678169, PMID 21173190, PMID 22409430, PMID 16460752